guanosinenucleotidesless thanigreater thandenovoless than/igreater thanbiosynthesis in an organism or community that the file does not name
Subsystem of PlantCoreMetabolism v2.1.0 (corihart/Thesis_code), a genome-scale metabolic model of an organism or community that the file does not name. It holds 9 reactions.

1. IMP-DEHYDROG-RXN:NIL (IMP_DEHYDROG_RXN_c), EC 1.1.1.205
   H2O + NAD + IMP => NADH + XANTHOSINE-5-PHOSPHATE + H+  (cytoplasm)

2. GMP-SYN-GLUT-RXN:GMP synthetase (glutamine-hydrolysing) (GMP_SYN_GLUT_RXN_c), EC 6.3.5.2
   L-Glutamine + H2O + ATP + XANTHOSINE-5-PHOSPHATE => AMP + L-Glutamate + PPi + GMP + 2.65 H+  (cytoplasm)

3. GUANYL-KIN-RXN:Guanylate kinase (GUANYL_KIN_RXN_c), EC 2.7.4.8
   ATP + GMP + 0.32 H+ => GDP + ADP  (cytoplasm)

4. GDPREDUCT-RXN:NIL (GDPREDUCT_RXN_p), EC 1.17.4.1
   Reduced thioredoxin + GDP => Oxidized thioredoxin + H2O + dGDP + 0.49 H+  (plastid)

5. DGDPKIN-RXN:NIL (DGDPKIN_RXN_p), EC 2.7.4.6
   ATP + dGDP => ADP + dGTP  (plastid)

6. GUANYL-KIN-RXN:Guanylate kinase (GUANYL_KIN_RXN_p), EC 2.7.4.8
   ATP + GMP => ADP + GDP  (plastid)

7. GDPKIN-RXN:NIL (GDPKIN_RXN_m), EC 2.7.4.6
   GDP + ATP <=> GTP + ADP  (mitochondrion)

8. GDPKIN-RXN:NIL (GDPKIN_RXN_p), EC 2.7.4.6
   GDP + ATP <=> ADP + GTP  (plastid)

9. GDPKIN-RXN:NIL (GDPKIN_RXN_c), EC 2.7.4.6
   GDP + ATP <=> ADP + GTP  (cytoplasm)